One subsystem of Latilactobacillus_curvatus_ELA214059_testmultiplegenomes (TheMEMOLab/SalmonMicrobialGenomeAtlas_SMGA), a genome-scale metabolic model of Latilactobacillus curvatus: 98 reactions and 12 genes.

1. diacylglycerol kinase (n-C12:0)
   1,2-Diacyl-sn-glycerol (didodecanoyl, n-C12:0) + ATP -> ADP + H+ + 1,2-didodecanoyl-sn-glycerol 3-phosphate  (cytosol)
   Genes: Latilactobacillus_curvatus_ELA214059__testmultiplegenomes.RAST.CDS.1487

2. CDP-diacylglycerol synthetase (n-C12:0), EC 2.7.7.41
   CTP + H+ + 1,2-didodecanoyl-sn-glycerol 3-phosphate -> CDP-1,2-didodecanoylglycerol + Diphosphate  (cytosol)
   Genes: Latilactobacillus_curvatus_ELA214059__testmultiplegenomes.RAST.CDS.1135

3. Phosphatidylglycerol synthase (n-C12:0), EC 2.7.8.5
   CDP-1,2-didodecanoylglycerol + Glycerol 3-phosphate -> CMP + H+ + Phosphatidylglycerophosphate (didodecanoyl, n-C12:0)  (cytosol)
   Genes: Latilactobacillus_curvatus_ELA214059__testmultiplegenomes.RAST.CDS.1175

4. diacylglycerol kinase (n-C14:0)
   1,2-Diacyl-sn-glycerol (ditetradecanoyl, n-C14:0) + ATP -> ADP + H+ + 1,2-ditetradecanoyl-sn-glycerol 3-phosphate  (cytosol)
   Genes: Latilactobacillus_curvatus_ELA214059__testmultiplegenomes.RAST.CDS.1487

5. CDP-diacylglycerol synthetase (n-C14:0), EC 2.7.7.41
   CTP + H+ + 1,2-ditetradecanoyl-sn-glycerol 3-phosphate -> CDP-1,2-ditetradecanoylglycerol + Diphosphate  (cytosol)
   Genes: Latilactobacillus_curvatus_ELA214059__testmultiplegenomes.RAST.CDS.1135

6. Phosphatidylglycerol synthase (n-C14:0)
   CDP-1,2-ditetradecanoylglycerol + Glycerol 3-phosphate -> CMP + H+ + Phosphatidylglycerophosphate (ditetradecanoyl, n-C14:0)  (cytosol)
   Genes: Latilactobacillus_curvatus_ELA214059__testmultiplegenomes.RAST.CDS.1175

7. diacylglycerol kinase (n-C14:1)
   1,2-Diacyl-sn-glycerol (ditetradec-7-enoyl, n-C14:1) + ATP -> ADP + H+ + 1,2-ditetradec-7-enoyl-sn-glycerol 3-phosphate  (cytosol)
   Genes: Latilactobacillus_curvatus_ELA214059__testmultiplegenomes.RAST.CDS.1487

8. CDP-diacylglycerol synthetase (n-C14:1), EC 2.7.7.41
   CTP + H+ + 1,2-ditetradec-7-enoyl-sn-glycerol 3-phosphate -> CDP-1,2-ditetradec-7-enoylglycerol + Diphosphate  (cytosol)
   Genes: Latilactobacillus_curvatus_ELA214059__testmultiplegenomes.RAST.CDS.1135

9. Phosphatidylglycerol synthase (n-C14:1)
   CDP-1,2-ditetradec-7-enoylglycerol + Glycerol 3-phosphate -> CMP + H+ + Phosphatidylglycerophosphate (ditetradec-7-enoyl, n-C14:1)  (cytosol)
   Genes: Latilactobacillus_curvatus_ELA214059__testmultiplegenomes.RAST.CDS.1175

10. diacylglycerol kinase (n-C16:0), EC 2.7.1.107
   1,2-Diacyl-sn-glycerol (dihexadecanoyl, n-C16:0) + ATP -> ADP + H+ + 1,2-dihexadecanoyl-sn-glycerol 3-phosphate  (cytosol)
   Genes: Latilactobacillus_curvatus_ELA214059__testmultiplegenomes.RAST.CDS.1487

11. CDP-diacylglycerol synthetase (n-C16:0), EC 2.7.7.41
   CTP + H+ + 1,2-dihexadecanoyl-sn-glycerol 3-phosphate -> CDP-1,2-dihexadecanoylglycerol + Diphosphate  (cytosol)
   Genes: Latilactobacillus_curvatus_ELA214059__testmultiplegenomes.RAST.CDS.1135

12. Phosphatidylglycerol synthase (n-C16:0), EC 2.7.8.5
   CDP-1,2-dihexadecanoylglycerol + Glycerol 3-phosphate -> CMP + H+ + Phosphatidylglycerophosphate (dihexadecanoyl, n-C16:0)  (cytosol)
   Genes: Latilactobacillus_curvatus_ELA214059__testmultiplegenomes.RAST.CDS.1175

13. diacylglycerol kinase (n-C16:1)
   1,2-Diacyl-sn-glycerol (dihexadec-9-enoyl, n-C16:1) + ATP -> ADP + H+ + 1,2-dihexadec-9-enoyl-sn-glycerol 3-phosphate  (cytosol)
   Genes: Latilactobacillus_curvatus_ELA214059__testmultiplegenomes.RAST.CDS.1487

14. CDP-diacylglycerol synthetase (n-C16:1), EC 2.7.7.41
   CTP + H+ + 1,2-dihexadec-9-enoyl-sn-glycerol 3-phosphate -> CDP-1,2-dihexadec-9-enoylglycerol + Diphosphate  (cytosol)
   Genes: Latilactobacillus_curvatus_ELA214059__testmultiplegenomes.RAST.CDS.1135

15. Phosphatidylglycerol synthase (n-C16:1), EC 2.7.8.5
   CDP-1,2-dihexadec-9-enoylglycerol + Glycerol 3-phosphate -> CMP + H+ + Phosphatidylglycerophosphate (dihexadec-9-enoyl, n-C16:1)  (cytosol)
   Genes: Latilactobacillus_curvatus_ELA214059__testmultiplegenomes.RAST.CDS.1175

16. diacylglycerol kinase (n-C18:0)
   1,2-Diacyl-sn-glycerol (dioctadecanoyl, n-C18:0) + ATP -> ADP + H+ + 1,2-dioctadecanoyl-sn-glycerol 3-phosphate  (cytosol)
   Genes: Latilactobacillus_curvatus_ELA214059__testmultiplegenomes.RAST.CDS.1487

17. CDP-diacylglycerol synthetase (n-C18:0), EC 2.7.7.41
   CTP + H+ + 1,2-dioctadecanoyl-sn-glycerol 3-phosphate -> CDP-1,2-dioctadecanoylglycerol + Diphosphate  (cytosol)
   Genes: Latilactobacillus_curvatus_ELA214059__testmultiplegenomes.RAST.CDS.1135

18. Phosphatidylglycerol synthase (n-C18:0), EC 2.7.8.5
   CDP-1,2-dioctadecanoylglycerol + Glycerol 3-phosphate -> CMP + H+ + Phosphatidylglycerophosphate (dioctadecanoyl, n-C18:0)  (cytosol)
   Genes: Latilactobacillus_curvatus_ELA214059__testmultiplegenomes.RAST.CDS.1175

19. phosphatidylglycerol phosphate phosphatase (n-C18:0), EC 3.1.3.27
   H2O + Phosphatidylglycerophosphate (dioctadecanoyl, n-C18:0) -> Phosphatidylglycerol (dioctadecanoyl, n-C18:0) + phosphate  (cytosol)

20. stearoyl-cardiolipin synthase
   2 Phosphatidylglycerol (dioctadecanoyl, n-C18:0) <-> cardiolipin (tetraoctadecanoyl, n-C18:0) + Glycerol  (cytosol)

21. Glycerol Kinase, EC 2.7.1.30
   ATP + Glycerol -> ADP + Glycerol 3-phosphate + H+  (cytosol)
   Genes: Latilactobacillus_curvatus_ELA214059__testmultiplegenomes.RAST.CDS.757

22. glycerol-3-phosphate acyltransferase (C12:0), EC 2.3.1.15
   Dodecanoyl-ACP (n-C12:0ACP) + Glycerol 3-phosphate -> 1-acyl-sn-glycerol 3-phosphate(2-) + acyl carrier protein  (cytosol)
   Genes: Latilactobacillus_curvatus_ELA214059__testmultiplegenomes.RAST.CDS.806

23. Lysophospholipase L1 (2-acylglycerophosphotidate, n-C12:0)
   1-acyl-sn-glycerol 3-phosphate(2-) + H2O -> laurate + Glycerol 3-phosphate + H+  (cytosol)
   Genes: Latilactobacillus_curvatus_ELA214059__testmultiplegenomes.RAST.CDS.604

24. glycerol-3-phosphate acyltransferase (C14:1), EC 2.3.1.15
   Glycerol 3-phosphate + cis-tetradec-7-enoyl-[acyl-carrier protein] (n-C14:1) -> 1-tetradec-7-enoyl-sn-glycerol 3-phosphate + acyl carrier protein  (cytosol)
   Genes: Latilactobacillus_curvatus_ELA214059__testmultiplegenomes.RAST.CDS.806

25. Lysophospholipase L1 (2-acylglycerophosphotidate, n-C14:1)
   1-tetradec-7-enoyl-sn-glycerol 3-phosphate + H2O -> Glycerol 3-phosphate + H+ + tetradecenoate (n-C14:1)  (cytosol)
   Genes: Latilactobacillus_curvatus_ELA214059__testmultiplegenomes.RAST.CDS.604

26. glycerol-3-phosphate acyltransferase (C16:0), EC 2.3.1.15
   Glycerol 3-phosphate + Palmitoyl-ACP (n-C16:0ACP) -> 1-hexadecanoyl-sn-glycerol 3-phosphate + acyl carrier protein  (cytosol)
   Genes: Latilactobacillus_curvatus_ELA214059__testmultiplegenomes.RAST.CDS.806

27. Lysophospholipase L1 (2-acylglycerophosphotidate, n-C16:0)
   1-hexadecanoyl-sn-glycerol 3-phosphate + H2O -> Glycerol 3-phosphate + H+ + Hexadecanoate (n-C16:0)  (cytosol)
   Genes: Latilactobacillus_curvatus_ELA214059__testmultiplegenomes.RAST.CDS.604

28. Glycerol-3-Phosphate Dehydrogenase (NAD), EC 1.1.1.8, 1.1.1.94
   Glycerol 3-phosphate + NAD+ <-> Dihydroxyacetone phosphate + H+ + NADH  (cytosol)
   Genes: Latilactobacillus_curvatus_ELA214059__testmultiplegenomes.RAST.CDS.1561

29. glycerol-3-phosphate dehydrogenase (NADP), EC 1.1.1.94
   Glycerol 3-phosphate + NADP+ -> Dihydroxyacetone phosphate + H+ + NADPH  (cytosol)
   Genes: Latilactobacillus_curvatus_ELA214059__testmultiplegenomes.RAST.CDS.1561

30. glycerol-3-phosphate dehydrogenase (ubiquinone-8)
   Glycerol 3-phosphate + Ubiquinone-8 -> Dihydroxyacetone phosphate + Ubiquinol-8  (cytosol)
   Genes: Latilactobacillus_curvatus_ELA214059__testmultiplegenomes.RAST.CDS.758

31. glycerol-3-phosphate dehydrogenase (menaquinone-8)
   Glycerol 3-phosphate + Menaquinone 8 -> Dihydroxyacetone phosphate + Menaquinol 8  (cytosol)
   Genes: Latilactobacillus_curvatus_ELA214059__testmultiplegenomes.RAST.CDS.758

32. glycerol-3-phosphate dehydrogenase (demethylmenaquinone-8), EC 1.1.99.5
   2-Demethylmenaquinone 8 + Glycerol 3-phosphate -> 2-Demethylmenaquinol 8 + Dihydroxyacetone phosphate  (cytosol)
   Genes: Latilactobacillus_curvatus_ELA214059__testmultiplegenomes.RAST.CDS.758

33. glycerol 3 phosphate dehydrogenase FAD
   FAD + Glycerol 3-phosphate -> Dihydroxyacetone phosphate + FADH2  (cytosol)
   Genes: Latilactobacillus_curvatus_ELA214059__testmultiplegenomes.RAST.CDS.758

34. Phosphatidylglycerol synthase (n-C18:1), EC 2.7.8.5
   CDP-1,2-dioctadec-11-enoylglycerol + Glycerol 3-phosphate -> CMP + H+ + Phosphatidylglycerophosphate (dioctadec-11-enoyl, n-C18:1)  (cytosol)
   Genes: Latilactobacillus_curvatus_ELA214059__testmultiplegenomes.RAST.CDS.1175

35. anteisopentadecanoyl-CDPdiacylglycerolsn-glycerol-3-phosphate 3-phosphatidyltransferase
   CDP-1,2-dianteisopentadecanoylglycerol (12-methyl-tetradecanoyl, anteiso-C15) + Glycerol 3-phosphate -> CMP + H+ + Phosphatidylglycerophosphate (12-methyl-tetradecanoyl, anteiso-C15)  (cytosol)
   Genes: Latilactobacillus_curvatus_ELA214059__testmultiplegenomes.RAST.CDS.1175

36. anteisoheptadecanoyl-CDPdiacylglycerolsn-glycerol-3-phosphate 3-phosphatidyltransferase
   CDP-1,2-dianteisoheptadecanoylglycerol (14-methyl-hexadecanoyl, anteiso-C17) + Glycerol 3-phosphate -> CMP + H+ + Phosphatidylglycerophosphate (14-methyl-hexadecanoyl, anteiso-C17)  (cytosol)
   Genes: Latilactobacillus_curvatus_ELA214059__testmultiplegenomes.RAST.CDS.1175

37. isotetradecanoyl-CDPdiacylglycerolsn-glycerol-3-phosphate 3-phosphatidyltransferase
   CDP-1,2-diisotetradecanoylglycerol (12-methyl-tridecanoyl, iso-C14) + Glycerol 3-phosphate -> CMP + H+ + Phosphatidylglycerophosphate (12-methyltridecanoyl, iso-C14)  (cytosol)
   Genes: Latilactobacillus_curvatus_ELA214059__testmultiplegenomes.RAST.CDS.1175

38. isopentadecanoyl-CDPdiacylglycerolsn-glycerol-3-phosphate 3-phosphatidyltransferase
   CDP-1,2-diisopentadecanoylglycerol (13-methyl-tetradecanoyl, iso-C15) + Glycerol 3-phosphate -> CMP + H+ + Phosphatidylglycerophosphate (13-methyltetradecanoyl, iso-C15)  (cytosol)
   Genes: Latilactobacillus_curvatus_ELA214059__testmultiplegenomes.RAST.CDS.1175

39. isohexadecanoyl-CDPdiacylglycerolsn-glycerol-3-phosphate 3-phosphatidyltransferase
   CDP-1,2-diisohexadecanoylglycerol (14-methyl-pentadecanoyl, iso-C16) + Glycerol 3-phosphate -> CMP + H+ + Phosphatidylglycerophosphate (14-methylpentadecanoyl, iso-C16)  (cytosol)
   Genes: Latilactobacillus_curvatus_ELA214059__testmultiplegenomes.RAST.CDS.1175

40. isoheptadecanoyl-CDPdiacylglycerolsn-glycerol-3-phosphate 3-phosphatidyltransferase
   CDP-1,2-diisoheptadecanoylglycerol (15-methyl-hexadecanoyl, iso-C17) + Glycerol 3-phosphate -> CMP + H+ + Phosphatidylglycerophosphate (15-methyl-hexadecanoyl, iso-C17)  (cytosol)
   Genes: Latilactobacillus_curvatus_ELA214059__testmultiplegenomes.RAST.CDS.1175

41. stearyl-ACP[acyl-carrier-protein] transferase
   CoA + Octadecanoyl-ACP (n-C18:0ACP) <-> acyl carrier protein + Stearoyl-CoA (n-C18:0CoA)  (cytosol)
   Genes: Latilactobacillus_curvatus_ELA214059__testmultiplegenomes.RAST.CDS.214

42. Phosphatidylserine syntase (n-C18:0), EC 2.7.8.8
   CDP-1,2-dioctadecanoylglycerol + L-serine -> CMP + H+ + phosphatidylserine (dioctadecanoyl, n-C18:0)  (cytosol)

43. Phosphatidylserine decarboxylase (n-C18:0), EC 4.1.1.65
   H+ + phosphatidylserine (dioctadecanoyl, n-C18:0) -> CO2 + phosphatidylethanolamine (dioctadecanoyl, n-C18:0)  (cytosol)

44. diacylglycerol kinase (n-C18:1)
   1,2-Diacyl-sn-glycerol (dioctadec-11-enoyl, n-C18:1) + ATP -> ADP + H+ + 1,2-dioctadec-11-enoyl-sn-glycerol 3-phosphate  (cytosol)
   Genes: Latilactobacillus_curvatus_ELA214059__testmultiplegenomes.RAST.CDS.1487

45. CDP-diacylglycerol synthetase (n-C18:1), EC 2.7.7.41
   CTP + H+ + 1,2-dioctadec-11-enoyl-sn-glycerol 3-phosphate -> CDP-1,2-dioctadec-11-enoylglycerol + Diphosphate  (cytosol)
   Genes: Latilactobacillus_curvatus_ELA214059__testmultiplegenomes.RAST.CDS.1135

46. Glycerophosphodiester Phosphodiesterase (Glycerophosphocholine), EC 3.1.4.2, 3.1.4.46
   sn-Glycero-3-phosphocholine + H2O -> Choline + Glycerol 3-phosphate + H+  (cytosol)
   Genes: Latilactobacillus_curvatus_ELA214059__testmultiplegenomes.RAST.CDS.1425 or Latilactobacillus_curvatus_ELA214059__testmultiplegenomes.RAST.CDS.1757 or Latilactobacillus_curvatus_ELA214059__testmultiplegenomes.RAST.CDS.151

47. Glycerophosphodiester phosphodiesterase (Glycerophosphoserine), EC 3.1.4.46
   Glycerophosphoserine + H2O -> Glycerol 3-phosphate + H+ + L-serine  (cytosol)
   Genes: Latilactobacillus_curvatus_ELA214059__testmultiplegenomes.RAST.CDS.1425 or Latilactobacillus_curvatus_ELA214059__testmultiplegenomes.RAST.CDS.151 or Latilactobacillus_curvatus_ELA214059__testmultiplegenomes.RAST.CDS.1757

48. anteisoheptadecanoyl-Diacylglycerol kinase
   1,2-Dianteisoheptadecanoyl-sn-glycerol + ATP -> ADP + H+ + 1,2-dianteisoheptadecanoyl-sn-glycerol 3-phosphate (14-methyl-hexadecanoyl, anteiso-C17)  (cytosol)
   Genes: Latilactobacillus_curvatus_ELA214059__testmultiplegenomes.RAST.CDS.1487

49. anteisoheptadecanoyl-phosphatidate cytidylyltransferase
   CTP + H+ + 1,2-dianteisoheptadecanoyl-sn-glycerol 3-phosphate (14-methyl-hexadecanoyl, anteiso-C17) -> CDP-1,2-dianteisoheptadecanoylglycerol (14-methyl-hexadecanoyl, anteiso-C17) + Diphosphate  (cytosol)
   Genes: Latilactobacillus_curvatus_ELA214059__testmultiplegenomes.RAST.CDS.1135

50. anteisopentadecanoyl-Diacylglycerol kinase
   1,2-Dianteisopentadecanoyl-sn-glycerol + ATP -> ADP + H+ + 1,2-dianteisopentadecanoyl-sn-glycerol 3-phosphate (12-methyl-tetradecanoyl, anteiso-C15)  (cytosol)
   Genes: Latilactobacillus_curvatus_ELA214059__testmultiplegenomes.RAST.CDS.1487

51. anteisopentadecanoyl-phosphatidate cytidylyltransferase
   CTP + H+ + 1,2-dianteisopentadecanoyl-sn-glycerol 3-phosphate (12-methyl-tetradecanoyl, anteiso-C15) -> CDP-1,2-dianteisopentadecanoylglycerol (12-methyl-tetradecanoyl, anteiso-C15) + Diphosphate  (cytosol)
   Genes: Latilactobacillus_curvatus_ELA214059__testmultiplegenomes.RAST.CDS.1135

52. isoheptadecanoyl-Diacylglycerol kinase
   1,2-Diisoheptadecanoyl-sn-glycerol + ATP -> ADP + H+ + 1,2-diisoheptadecanoyl-sn-glycerol 3-phosphate (15-methyl-hexadecanoyl, iso-C17)  (cytosol)
   Genes: Latilactobacillus_curvatus_ELA214059__testmultiplegenomes.RAST.CDS.1487

53. isoheptadecanoyl-phosphatidate cytidylyltransferase
   CTP + H+ + 1,2-diisoheptadecanoyl-sn-glycerol 3-phosphate (15-methyl-hexadecanoyl, iso-C17) -> CDP-1,2-diisoheptadecanoylglycerol (15-methyl-hexadecanoyl, iso-C17) + Diphosphate  (cytosol)
   Genes: Latilactobacillus_curvatus_ELA214059__testmultiplegenomes.RAST.CDS.1135

54. isohexadecanoyl-Diacylglycerol kinase
   1,2-Diisohexadecanoyl-sn-glycerol + ATP -> ADP + H+ + 1,2-diisohexadecanoyl-sn-glycerol 3-phosphate (14-methyl-pentadecanoyl, iso-C16)  (cytosol)
   Genes: Latilactobacillus_curvatus_ELA214059__testmultiplegenomes.RAST.CDS.1487

55. isohexadecanoyl-phosphatidate cytidylyltransferase
   CTP + H+ + 1,2-diisohexadecanoyl-sn-glycerol 3-phosphate (14-methyl-pentadecanoyl, iso-C16) -> CDP-1,2-diisohexadecanoylglycerol (14-methyl-pentadecanoyl, iso-C16) + Diphosphate  (cytosol)
   Genes: Latilactobacillus_curvatus_ELA214059__testmultiplegenomes.RAST.CDS.1135

56. isopentadecanoyl-Diacylglycerol kinase
   1,2-Diisopentadecanoyl-sn-glycerol + ATP -> ADP + H+ + 1,2-diisopentadecanoyl-sn-glycerol 3-phosphate (13-methyl-tetradecanoyl, iso-C15)  (cytosol)
   Genes: Latilactobacillus_curvatus_ELA214059__testmultiplegenomes.RAST.CDS.1487

57. isopentadecanoyl-phosphatidate cytidylyltransferase
   CTP + H+ + 1,2-diisopentadecanoyl-sn-glycerol 3-phosphate (13-methyl-tetradecanoyl, iso-C15) -> CDP-1,2-diisopentadecanoylglycerol (13-methyl-tetradecanoyl, iso-C15) + Diphosphate  (cytosol)
   Genes: Latilactobacillus_curvatus_ELA214059__testmultiplegenomes.RAST.CDS.1135

58. isotetradecanoyl-Diacylglycerol kinase
   1,2-Diisotetradecanoyl-sn-glycerol + ATP -> ADP + H+ + 1,2-diisotetradecanoyl-sn-glycerol 3-phosphate (12-methyl-tridecanoyl, iso-C14)  (cytosol)
   Genes: Latilactobacillus_curvatus_ELA214059__testmultiplegenomes.RAST.CDS.1487

59. isotetradecanoyl-phosphatidate cytidylyltransferase
   CTP + H+ + 1,2-diisotetradecanoyl-sn-glycerol 3-phosphate (12-methyl-tridecanoyl, iso-C14) -> CDP-1,2-diisotetradecanoylglycerol (12-methyl-tridecanoyl, iso-C14) + Diphosphate  (cytosol)
   Genes: Latilactobacillus_curvatus_ELA214059__testmultiplegenomes.RAST.CDS.1135

60. Lysophospholipase L1 (2-acylglycerophosphotidate, n-C14:0)
   1-tetradecanoyl-sn-glycerol 3-phosphate + H2O -> Glycerol 3-phosphate + H+ + tetradecanoate (n-C14:0)  (cytosol)
   Genes: Latilactobacillus_curvatus_ELA214059__testmultiplegenomes.RAST.CDS.604

61. Lysophospholipase L1 (2-acylglycerophosphotidate, n-C16:1)
   1-hexadec-9-enoyl-sn-glycerol 3-phosphate + H2O -> Glycerol 3-phosphate + H+ + Hexadecenoate (n-C16:1)  (cytosol)
   Genes: Latilactobacillus_curvatus_ELA214059__testmultiplegenomes.RAST.CDS.604

62. Lysophospholipase L1 (2-acylglycerophosphotidate, n-C18:0)
   1-octadecanoyl-sn-glycerol 3-phosphate + H2O -> Glycerol 3-phosphate + H+ + octadecanoate (n-C18:0)  (cytosol)
   Genes: Latilactobacillus_curvatus_ELA214059__testmultiplegenomes.RAST.CDS.604

63. Lysophospholipase L1 (2-acylglycerophosphotidate, n-C18:1)
   1-octadec-11-enoyl-sn-glycerol 3-phosphate + H2O -> Glycerol 3-phosphate + H+ + octadecenoate (n-C18:1)  (cytosol)
   Genes: Latilactobacillus_curvatus_ELA214059__testmultiplegenomes.RAST.CDS.604

64. Lysophospholipase L1 (2-acylglycerophosphoethanolamine, n-C12:0)
   1-Acyl-sn-glycero-3-phosphoethanolamine (n-C12:0) + H2O -> laurate + sn-Glycero-3-phosphoethanolamine + H+  (cytosol)
   Genes: Latilactobacillus_curvatus_ELA214059__testmultiplegenomes.RAST.CDS.604

65. Glycerophosphodiester phosphodiesterase (Glycerophosphoethanolamine), EC 3.1.4.2, 3.1.4.46
   sn-Glycero-3-phosphoethanolamine + H2O -> Ethanolamine + Glycerol 3-phosphate + H+  (cytosol)
   Genes: Latilactobacillus_curvatus_ELA214059__testmultiplegenomes.RAST.CDS.1425 or Latilactobacillus_curvatus_ELA214059__testmultiplegenomes.RAST.CDS.151 or Latilactobacillus_curvatus_ELA214059__testmultiplegenomes.RAST.CDS.1757

66. Lysophospholipase L1 (2-acylglycerophosphoethanolamine, n-C14:0)
   1-Acyl-sn-glycero-3-phosphoethanolamine (n-C14:0) + H2O -> sn-Glycero-3-phosphoethanolamine + H+ + tetradecanoate (n-C14:0)  (cytosol)
   Genes: Latilactobacillus_curvatus_ELA214059__testmultiplegenomes.RAST.CDS.604

67. Lysophospholipase L1 (2-acylglycerophosphoethanolamine, n-C14:1)
   1-Acyl-sn-glycero-3-phosphoethanolamine (n-C14:1) + H2O -> sn-Glycero-3-phosphoethanolamine + H+ + tetradecenoate (n-C14:1)  (cytosol)
   Genes: Latilactobacillus_curvatus_ELA214059__testmultiplegenomes.RAST.CDS.604

68. Lysophospholipase L1 (2-acylglycerophosphoethanolamine, n-C16:0)
   1-Acyl-sn-glycero-3-phosphoethanolamine (n-C16:0) + H2O -> sn-Glycero-3-phosphoethanolamine + H+ + Hexadecanoate (n-C16:0)  (cytosol)
   Genes: Latilactobacillus_curvatus_ELA214059__testmultiplegenomes.RAST.CDS.604

69. Lysophospholipase L1 (2-acylglycerophosphoethanolamine, n-C16:1)
   1-Acyl-sn-glycero-3-phosphoethanolamine (n-C16:1) + H2O -> sn-Glycero-3-phosphoethanolamine + H+ + Hexadecenoate (n-C16:1)  (cytosol)
   Genes: Latilactobacillus_curvatus_ELA214059__testmultiplegenomes.RAST.CDS.604

70. Lysophospholipase L1 (2-acylglycerophosphoglycerol, n-C12:0)
   1-Acyl-sn-glycero-3-phosphoglycerol (n-C12:0) + H2O -> laurate + Glycerophosphoglycerol + H+  (cytosol)
   Genes: Latilactobacillus_curvatus_ELA214059__testmultiplegenomes.RAST.CDS.604

71. Glycerophosphodiester phosphodiesterase (Glycerophosphoglycerol), EC 3.1.4.46
   Glycerophosphoglycerol + H2O -> Glycerol 3-phosphate + Glycerol + H+  (cytosol)
   Genes: Latilactobacillus_curvatus_ELA214059__testmultiplegenomes.RAST.CDS.151 or Latilactobacillus_curvatus_ELA214059__testmultiplegenomes.RAST.CDS.1757 or Latilactobacillus_curvatus_ELA214059__testmultiplegenomes.RAST.CDS.1425

72. Lysophospholipase L1 (2-acylglycerophosphoglycerol, n-C14:0)
   1-Acyl-sn-glycero-3-phosphoglycerol (n-C14:0) + H2O -> Glycerophosphoglycerol + H+ + tetradecanoate (n-C14:0)  (cytosol)
   Genes: Latilactobacillus_curvatus_ELA214059__testmultiplegenomes.RAST.CDS.604

73. Lysophospholipase L1 (2-acylglycerophosphoglycerol, n-C14:1)
   1-Acyl-sn-glycero-3-phosphoglycerol (n-C14:1) + H2O -> Glycerophosphoglycerol + H+ + tetradecenoate (n-C14:1)  (cytosol)
   Genes: Latilactobacillus_curvatus_ELA214059__testmultiplegenomes.RAST.CDS.604

74. Lysophospholipase L1 (2-acylglycerophosphoglycerol, n-C16:0)
   1-Acyl-sn-glycero-3-phosphoglycerol (n-C16:0) + H2O -> Glycerophosphoglycerol + H+ + Hexadecanoate (n-C16:0)  (cytosol)
   Genes: Latilactobacillus_curvatus_ELA214059__testmultiplegenomes.RAST.CDS.604

75. Lysophospholipase L1 (2-acylglycerophosphoglycerol, n-C16:1)
   1-Acyl-sn-glycero-3-phosphoglycerol (n-C16:1) + H2O -> Glycerophosphoglycerol + H+ + Hexadecenoate (n-C16:1)  (cytosol)
   Genes: Latilactobacillus_curvatus_ELA214059__testmultiplegenomes.RAST.CDS.604

76. Lysophospholipase L1 (2-acylglycerophosphoglycerol, n-C18:0)
   1-Acyl-sn-glycero-3-phosphoglycerol (n-C18:0) + H2O -> Glycerophosphoglycerol + H+ + octadecanoate (n-C18:0)  (cytosol)
   Genes: Latilactobacillus_curvatus_ELA214059__testmultiplegenomes.RAST.CDS.604

77. Lysophospholipase L1 (2-acylglycerophosphoglycerol, n-C18:1)
   1-Acyl-sn-glycero-3-phosphoglycerol (n-C18:1) + H2O -> Glycerophosphoglycerol + H+ + octadecenoate (n-C18:1)  (cytosol)
   Genes: Latilactobacillus_curvatus_ELA214059__testmultiplegenomes.RAST.CDS.604

78. Lysophospholipase L2 (2-acylglycerophosphotidate, n-C12:0), EC 3.1.1.5
   2-dodecanoyl-sn-glycerol 3-phosphate + H2O -> laurate + Glycerol 3-phosphate + 2 H+  (cytosol)
   Genes: Latilactobacillus_curvatus_ELA214059__testmultiplegenomes.RAST.CDS.604

79. Lysophospholipase L2 (2-acylglycerophosphotidate, n-C14:0), EC 3.1.1.5
   2-tetradecanoyl-sn-glycerol 3-phosphate + H2O -> Glycerol 3-phosphate + 2 H+ + tetradecanoate (n-C14:0)  (cytosol)
   Genes: Latilactobacillus_curvatus_ELA214059__testmultiplegenomes.RAST.CDS.604

80. Lysophospholipase L2 (2-acylglycerophosphotidate, n-C14:1), EC 3.1.1.5
   2-tetradec-7-enoyl-sn-glycerol 3-phosphate + H2O -> Glycerol 3-phosphate + 2 H+ + tetradecenoate (n-C14:1)  (cytosol)
   Genes: Latilactobacillus_curvatus_ELA214059__testmultiplegenomes.RAST.CDS.604

81. Lysophospholipase L2 (2-acylglycerophosphotidate, n-C16:0), EC 3.1.1.5
   2-hexadecanoyl-sn-glycerol 3-phosphate + H2O -> Glycerol 3-phosphate + 2 H+ + Hexadecanoate (n-C16:0)  (cytosol)
   Genes: Latilactobacillus_curvatus_ELA214059__testmultiplegenomes.RAST.CDS.604

82. Lysophospholipase L2 (2-acylglycerophosphotidate, n-C16:1)
   2-hexadec-9-enoyl-sn-glycerol 3-phosphate + H2O -> Glycerol 3-phosphate + 2 H+ + Hexadecenoate (n-C16:1)  (cytosol)
   Genes: Latilactobacillus_curvatus_ELA214059__testmultiplegenomes.RAST.CDS.604

83. Lysophospholipase L2 (2-acylglycerophosphotidate, n-C18:0), EC 3.1.1.5
   2-octadecanoyl-sn-glycerol 3-phosphate + H2O -> Glycerol 3-phosphate + 2 H+ + octadecanoate (n-C18:0)  (cytosol)
   Genes: Latilactobacillus_curvatus_ELA214059__testmultiplegenomes.RAST.CDS.604

84. Lysophospholipase L2 (2-acylglycerophosphotidate, n-C18:1)
   2-octadec-11-enoyl-sn-glycerol 3-phosphate + H2O -> Glycerol 3-phosphate + 2 H+ + octadecenoate (n-C18:1)  (cytosol)
   Genes: Latilactobacillus_curvatus_ELA214059__testmultiplegenomes.RAST.CDS.604

85. Lysophospholipase L2 (2-acylglycerophosphoethanolamine, n-C12:0)
   2-Acyl-sn-glycero-3-phosphoethanolamine (n-C12:0) + H2O -> laurate + sn-Glycero-3-phosphoethanolamine + H+  (cytosol)
   Genes: Latilactobacillus_curvatus_ELA214059__testmultiplegenomes.RAST.CDS.604

86. Lysophospholipase L2 (2-acylglycerophosphoethanolamine, n-C14:0)
   2-Acyl-sn-glycero-3-phosphoethanolamine (n-C14:0) + H2O -> sn-Glycero-3-phosphoethanolamine + H+ + tetradecanoate (n-C14:0)  (cytosol)
   Genes: Latilactobacillus_curvatus_ELA214059__testmultiplegenomes.RAST.CDS.604

87. Lysophospholipase L2 (2-acylglycerophosphoethanolamine, n-C14:1)
   2-Acyl-sn-glycero-3-phosphoethanolamine (n-C14:1) + H2O -> sn-Glycero-3-phosphoethanolamine + H+ + tetradecenoate (n-C14:1)  (cytosol)
   Genes: Latilactobacillus_curvatus_ELA214059__testmultiplegenomes.RAST.CDS.604

88. Lysophospholipase L2 (2-acylglycerophosphoethanolamine, n-C16:0), EC 3.1.1.5
   2-Acyl-sn-glycero-3-phosphoethanolamine (n-C16:0) + H2O -> sn-Glycero-3-phosphoethanolamine + H+ + Hexadecanoate (n-C16:0)  (cytosol)
   Genes: Latilactobacillus_curvatus_ELA214059__testmultiplegenomes.RAST.CDS.604

89. Lysophospholipase L2 (2-acylglycerophosphoethanolamine, n-C16:1)
   2-Acyl-sn-glycero-3-phosphoethanolamine (n-C16:1) + H2O -> sn-Glycero-3-phosphoethanolamine + H+ + Hexadecenoate (n-C16:1)  (cytosol)
   Genes: Latilactobacillus_curvatus_ELA214059__testmultiplegenomes.RAST.CDS.604

90. Lysophospholipase L2 (2-acylglycerophosphoethanolamine, n-C18:0), EC 3.1.1.5
   2-Acyl-sn-glycero-3-phosphoethanolamine (n-C18:0) + H2O -> sn-Glycero-3-phosphoethanolamine + H+ + octadecanoate (n-C18:0)  (cytosol)
   Genes: Latilactobacillus_curvatus_ELA214059__testmultiplegenomes.RAST.CDS.604

91. Lysophospholipase L2 (2-acylglycerophosphoethanolamine, n-C18:1)
   2-Acyl-sn-glycero-3-phosphoethanolamine (n-C18:1) + H2O -> sn-Glycero-3-phosphoethanolamine + H+ + octadecenoate (n-C18:1)  (cytosol)
   Genes: Latilactobacillus_curvatus_ELA214059__testmultiplegenomes.RAST.CDS.604

92. Lysophospholipase L2 (2-acylglycerophosphoglycerol, n-C12:0)
   2-Acyl-sn-glycero-3-phosphoglycerol (n-C12:0) + H2O -> laurate + Glycerophosphoglycerol + H+  (cytosol)
   Genes: Latilactobacillus_curvatus_ELA214059__testmultiplegenomes.RAST.CDS.604

93. Lysophospholipase L2 (2-acylglycerophosphoglycerol, n-C14:0)
   2-Acyl-sn-glycero-3-phosphoglycerol (n-C14:0) + H2O -> Glycerophosphoglycerol + H+ + tetradecanoate (n-C14:0)  (cytosol)
   Genes: Latilactobacillus_curvatus_ELA214059__testmultiplegenomes.RAST.CDS.604

94. Lysophospholipase L2 (2-acylglycerophosphoglycerol, n-C14:1)
   2-Acyl-sn-glycero-3-phosphoglycerol (n-C14:1) + H2O -> Glycerophosphoglycerol + H+ + tetradecenoate (n-C14:1)  (cytosol)
   Genes: Latilactobacillus_curvatus_ELA214059__testmultiplegenomes.RAST.CDS.604

95. Lysophospholipase L2 (2-acylglycerophosphoglycerol, n-C16:0)
   2-Acyl-sn-glycero-3-phosphoglycerol (n-C16:0) + H2O -> Glycerophosphoglycerol + H+ + Hexadecanoate (n-C16:0)  (cytosol)
   Genes: Latilactobacillus_curvatus_ELA214059__testmultiplegenomes.RAST.CDS.604

96. Lysophospholipase L2 (2-acylglycerophosphoglycerol, n-C16:1)
   2-Acyl-sn-glycero-3-phosphoglycerol (n-C16:1) + H2O -> Glycerophosphoglycerol + H+ + Hexadecenoate (n-C16:1)  (cytosol)
   Genes: Latilactobacillus_curvatus_ELA214059__testmultiplegenomes.RAST.CDS.604

97. Lysophospholipase L2 (2-acylglycerophosphoglycerol, n-C18:0)
   2-Acyl-sn-glycero-3-phosphoglycerol (n-C18:0) + H2O -> Glycerophosphoglycerol + H+ + octadecanoate (n-C18:0)  (cytosol)
   Genes: Latilactobacillus_curvatus_ELA214059__testmultiplegenomes.RAST.CDS.604

98. Lysophospholipase L2 (2-acylglycerophosphoglycerol, n-C18:1)
   2-Acyl-sn-glycero-3-phosphoglycerol (n-C18:1) + H2O -> Glycerophosphoglycerol + H+ + octadecenoate (n-C18:1)  (cytosol)
   Genes: Latilactobacillus_curvatus_ELA214059__testmultiplegenomes.RAST.CDS.604

Genes: Latilactobacillus_curvatus_ELA214059__testmultiplegenomes.RAST.CDS.1487, Latilactobacillus_curvatus_ELA214059__testmultiplegenomes.RAST.CDS.1135, Latilactobacillus_curvatus_ELA214059__testmultiplegenomes.RAST.CDS.806, Latilactobacillus_curvatus_ELA214059__testmultiplegenomes.RAST.CDS.1561, Latilactobacillus_curvatus_ELA214059__testmultiplegenomes.RAST.CDS.758, Latilactobacillus_curvatus_ELA214059__testmultiplegenomes.RAST.CDS.757, Latilactobacillus_curvatus_ELA214059__testmultiplegenomes.RAST.CDS.1425, Latilactobacillus_curvatus_ELA214059__testmultiplegenomes.RAST.CDS.1757, Latilactobacillus_curvatus_ELA214059__testmultiplegenomes.RAST.CDS.151, Latilactobacillus_curvatus_ELA214059__testmultiplegenomes.RAST.CDS.604, Latilactobacillus_curvatus_ELA214059__testmultiplegenomes.RAST.CDS.1175, Latilactobacillus_curvatus_ELA214059__testmultiplegenomes.RAST.CDS.214

Subsystem: Glycerophospholipid metabolism